Eubacterium_hallii_DSM_3353_kbase_refined (hzauzqy/Exogenous-Nutrients): Heme synthesis
Organism: Anaerobutyricum hallii DSM 3353
3 reactions and 3 genes.

- L-Glutamate 1-semialdehyde <-> 5-Amino-4-oxopentanoate in the cytosol. glutamate-1-semialdehyde aminotransferase (EC 5.4.3.8), encoded by Eubacterium_hallii_DSM_3353.fna_assembly.RAST.CDS.3088.
- 2 5-Amino-4-oxopentanoate -> 2 Water + proton + Porphobilinogen in the cytosol. Porphobilinogen Synthase (EC 4.2.1.24), encoded by Eubacterium_hallii_DSM_3353.fna_assembly.RAST.CDS.3069.
- Water + 4 Porphobilinogen -> Hydroxymethylbilane + 4 Ammonium in the cytosol. Hydroxymethylbilane Synthase (EC 2.5.1.61, 4.3.1.8), encoded by Eubacterium_hallii_DSM_3353.fna_assembly.RAST.CDS.3084.